Pyrimidine metabolism in an organism or community that the file does not name
Subsystem of 700097 (SBRG/Pseudomonas_putida_GEMs), a genome-scale metabolic model of an organism or community that the file does not name. It holds 4 reactions and 5 genes.
The model file names no subsystems; reactions are grouped by the subsystem or pathway that their identifiers have in BiGG, VMH, KEGG or MetaCyc, so a group may be only a fragment of its pathway.

1. dCTP deaminase (DCTPD2), EC 3.5.4.13
   CTP + H2O + H+ → Ammonium + UTP  (cytosol)
   Genes: PP_1100

2. Dihydroorotase (DHR), EC 3.5.2.3
   N-Carbamoyl-L-aspartate → (S)-Dihydroorotate + H2O + H+  (mitochondrion)
   Genes: 12633_04341 or 12633_05121
   Rhea http://identifiers.org/rhea/24296, http://identifiers.org/rhea/24297

3. Dihydropyrimidinase (DHPD), EC 3.5.2.2
   5,6-dihydrouracil + H2O → N-Carbamoyl-beta-alanine + H+  (cytosol)
   Genes: 12633_03637
   Rhea http://identifiers.org/rhea/16121, http://identifiers.org/rhea/16122

4. Thymidylate synthase (FAD dependent) (TMDS3), EC 2.1.1.148
   DUMP + H+ + 5,10-Methylenetetrahydrofolate + NADPH → DTMP + NADP+ + 5,6,7,8-Tetrahydrofolate  (cytosol)
   Genes: 12633_00300
   Rhea http://identifiers.org/rhea/29043, http://identifiers.org/rhea/29044